Results_SteadyCom_auxotrophy_ammonia_depletion (Riemer1818/cattlelyst_models_2021): genome-scale metabolic model of an organism or community that the file does not name
File Results_SteadyCom_auxotrophy_ammonia_depletion.mat in the GitHub repository Riemer1818/cattlelyst_models_2021.

The model has 2506 reactions, 2489 metabolites and 1638 genes. Metabolites by compartment: cytosol 2197, extracellular space 132, compartment u 100, periplasm 58, mitochondrial intermembrane space 2.
The model file names no subsystems; reactions are grouped by the subsystem or pathway that their identifiers have in BiGG, VMH, KEGG or MetaCyc, so a group may be only a fragment of its pathway.

Subsystems (reactions, genes):
- Reactions with no subsystem: 2026, 1396
- Transport: 222, 266
- Transport, intercellular: 132, 0
- Exchange: 100, 0
- Exchange and demand reactions: 24, 0
- Sulfur metabolism: 1, 2
- Demand: 1, 0

Biomass reaction BIOMASS_REACTION: 3e-06 2-dehydro-3-deoxy-6-phosphonato-D-gluconate(3-) [cytosol] + 0.006 2-phospho-D-glycerate [cytosol] + 0.00015 6-phosphonatooxy-D-gluconate [cytosol] + 0.0001 acetyl-CoA(4-) [cytosol] + 6e-08 adenosylcobalamin [cytosol] + 0.576 L-alanine zwitterion [cytosol] + 0.00022 S-adenosyl-L-methionine [cytosol] + 0.254 L-argininium(1+) [cytosol] + 0.119 L-asparagine zwitterion [cytosol] + 0.468 L-aspartate(1-) [cytosol] + 23.1119 ATP [cytosol] + 0.0698638 Ca(2+) [cytosol] + 0.001 citrate [cytosol] + 0.214386 Cl(-) [cytosol] + 3.15904e-06 Cardiolipin [cytosol] + 0.00022 CoA [cytosol] + 5.769e-05 Co(2+) [cytosol] + 0.002 colipa_e [extracellular space] + 0.00186552 Cyclopropaneoctanoic acid 2-hexyl [cytosol] + 0.0442589 CTP(3-) [cytosol] + 0.00151072 Cu2+ [cytosol] + 0.038 L-cysteine zwitterion [cytosol] + 0.00866366 dATP [cytosol] + 0.0157182 dCTP(3-) [cytosol] + 0.0144679 dGTP(3-) [cytosol] + 0.0128285 hopan-22-ol [cytosol] + 0.00882698 dTTP(3-) [cytosol] + 0.003 beta-D-fructofuranose 6-phosphate(2-) [cytosol] + 0.00022 FAD [cytosol] + 0.001 D-fructofuranose 1,6-bisphosphate(4-) [cytosol] + 0.0059 Fe(2+) [cytosol] + 0.00022 flavin mononucleotide [cytosol] + 0.00022 FMNH2 [cytosol] + 0.001 fumarate(2-) [cytosol] + 0.003 D-glyceraldehyde 3-phosphate [cytosol] + 0.002 beta-D-glucose 6-phosphate(2-) [cytosol] + 0.249778 D-glucopyranose [cytosol] + 0.15 L-glutamine zwitterion [cytosol] + 0.519 L-glutamate [cytosol] + 0.484 glycine [cytosol] + 0.001 D-glycerate [cytosol] + 0.00022 glutathione [cytosol] + 0.0408467 GTP [cytosol] + 17.7758 H2O [cytosol] + 0.0155899 palmitate [cytosol] + 0.104 L-histidine zwitterion [cytosol] + 0.00179858 hpdca_c [cytosol] + 0.242 L-isoleucine zwitterion [cytosol] + 0.00016652 myo-inositol [cytosol] + 0.176478 K(+) [cytosol] + 0.00515564 lanosterol [cytosol] + 0.415 L-leucine zwitterion [cytosol] + 0.277 L-lysinium(1+) [cytosol] + 0.004 (S)-malate [cytosol] + 0.13 L-methionine zwitterion [cytosol] + 0.123431 Mg(2+) [cytosol] + 1.8e-05 Manganese(2+) [cytosol] + 0.0391478 Na(+) [cytosol] + 0.00106469 nicotinate [cytosol] + 0.002 NAD(+) [cytosol] + 0.002 NADH(2-) [cytosol] + 0.001 NADP(+) [cytosol] + 0.001 NADPH [cytosol] + 3.4e-05 Nickel [cytosol] + 8.548e-05 stearate [cytosol] + 0.00014349 Octadecenoate (n-C18:1) [cytosol] + 9.37385e-06 Phosphatidylcholine [cytosol] + 9.13426e-05 Phosphatidylethanolamin [cytosol] + 0.005 phosphoenolpyruvate [cytosol] + 0.053 peptido MC c [cytosol] + 1.53808e-05 Phosphatidylglycerol [cytosol] + 0.185 L-phenylalanine [cytosol] + 0.00022 heme b [cytosol] + 0.248 L-proline [cytosol] + 0.00023422 ptdca_c [cytosol] + 0.015 pyruvate [cytosol] + 0.00022 Ubiquinol-8 [mitochondrial intermembrane space] + 0.00019396 riboflavin [cytosol] + 0.001 D-ribulose 5-phosphate(2-) [cytosol] + 0.246 L-serine [cytosol] + 0.0133912 squalene [cytosol] + 0.002 succinate(2-) [cytosol] + 2.865e-05 Thiamine diphosphate [cytosol] + 0.271 L-threonine zwitterion [cytosol] + 0.093 L-tryptophan zwitterion [cytosol] + 0.0014565 ttdca_c [cytosol] + 0.00017921 ttdcea_c [cytosol] + 0.132 L-tyrosine zwitterion [cytosol] + 0.0256077 UTP (3-) [cytosol] + 0.36 L-valine zwitterion [cytosol] + 0.001 Zinc [cytosol] => 23.0874 ADP [cytosol] + 23.0874 H(+) [cytosol] + 22.8874 phosphate [cytosol] + 0.182825 diphosphate(3-) [cytosol]

Biomass reaction GramNegativeBiomass auto biomass: 40.1102 ATP + 0.50987 Glycine + 0.00309647 GSH + 0.00309647 TPP + 35.5403 H2O + 0.200831 L Aspartate + 0.00309647 S Adenosyl L methionine + 0.127801 L Methionine + 0.179456 L Serine + 0.00309647 CoA + 0.219088 L Glutamate + 0.0761465 L Cysteine + 0.00309647 NAD + 0.0214095 dCTP + 0.00309647 NADP + 0.00309647 ACP + DNA replication + 0.00309647 Ubiquinone 8 + 0.135407 GTP + 0.00309647 Sulfate + 0.0841036 CTP + 0.00309647 10 Formyltetrahydrofolate + 0.00309647 Putrescine + 0.00309647 Spermidine + 0.00309647 FAD + 0.00309647 5 Methyltetrahydrofolate + 0.154519 L Phenylalanine + 0.427934 L Alanine + 0.00309647 Pyridoxal phosphate + 0.0792636 L Histidine + 0.010648 phosphatidylethanolamine dioctadecanoyl + 0.00309647 Cu2 plus + 0.00309647 Tetrahydrofolate + 0.246697 L Arginine + 0.00309647 Riboflavin + 0.0106263 TTP + 0.219088 L Glutamine + 0.184355 L Proline + 0.0214095 dGTP + 0.120677 L Tyrosine + 0.241799 L Isoleucine + 0.00309647 Zn2 plus + 0.285438 L Lysine + 0.0106263 dATP + 0.211073 L Threonine + 0.00309647 fe3 + 0.0908319 UTP + RNA transcription + 0.352233 L Valine + 0.375389 L Leucine + Protein biosynthesis + 0.00309647 Menaquinone 8 + 0.00309647 2 Demethylmenaquinone 8 + 0.010648 Phosphatidylglycerol dioctadecanoyl + 0.010648 Diisoheptadecanoylphosphatidylglycerol + 0.0472019 L Tryptophan + 0.00309647 Mg + 0.00309647 Cl + 0.00309647 Co2 plus + 0.010648 Dianteisoheptadecanoylphosphatidylglycerol + 0.00309647 Calomide + 0.010648 Dianteisoheptadecanoylphosphatidylethanolamine + 0.00309647 Mn2 plus + 0.0250106 Bactoprenyl diphosphate + 0.0250106 Peptidoglycan polymer n subunits + 0.200831 L Asparagine + 0.010648 Diisoheptadecanoylphosphatidylethanolamine + 0.00309647 K plus + 0.00309647 Fe2 plus + 0.00309647 Heme + 0.00309647 Ca2 plus + 0.010648 Stearoylcardiolipin B subtilis + 0.00309647 Siroheme + 0.0250106 core oligosaccharide lipid A + 0.010648 Anteisoheptadecanoylcardiolipin B subtilis + 0.010648 Isoheptadecanoylcardiolipin B subtilis => 0.48459 PPi + 40 H plus + 40 ADP + 39.9969 Phosphate + 0.00309647 apo ACP + 0.00309647 Cobinamide + 0.00309647 Dimethylbenzimidazole + 0.0250106 Peptidoglycan polymer n 1 subunits + Biomass